SRR9222046.asm1 (Gibbons-Lab/2021_microbiome_course_data): Polyprenyl Metabolism
Organism: an organism or community that the file does not name
3 reactions and 1 gene.
The model file names no subsystems; reactions are grouped by the subsystem or pathway that their identifiers have in BiGG, VMH, KEGG or MetaCyc, so a group may be only a fragment of its pathway.

1. Decaprenyl synthase, EC 2.5.1.91
   Farnesyl diphosphate + 7 Isopentenyl diphosphate -> All trans Decaprenyl diphosphate + 7 Diphosphate  (cytosol)
   Genes: k141_54_150

2. Undecaprenyl-diphosphate synthase
   All trans Decaprenyl diphosphate + Isopentenyl diphosphate + H+ -> Diphosphate + Undecaprenyl diphosphate  (cytosol)
   Genes: k141_54_150

3. IPDPUDCT
   Geranylgeranyl diphosphate + 7 Isopentenyl diphosphate + H+ -> 7 Diphosphate + Undecaprenyl diphosphate  (cytosol)
   Genes: k141_54_150